Terpenoid backbone biosynthesis in Clostridium scindens ATCC 35704
Subsystem of AGORA 1.03 Clostridium scindens ATCC 35704, a genome-scale metabolic model of Clostridium scindens ATCC 35704. It holds 13 reactions and 11 genes.

reaction | equation | compartment | EC | gene rule | PMID
DXPS: 1-deoxy-D-xylulose 5-phosphate synthase | Glyceraldehyde 3-phosphate + H+ + pyruvate → CO2 + 1-deoxy-D-xylulose 5-phosphate | cytosol | 2.2.1.7 | 411468.9.peg.1125 | -
DXPRIr: 1-deoxy-D-xylulose reductoisomerase, reversible | 1-deoxy-D-xylulose 5-phosphate + H+ + NADPH ⇌ 2-C-methyl-D-erythritol 4-phosphate + NADP+ | cytosol | - | 411468.9.peg.2274 | -
MEPCT: 2-C-methyl-D-erythritol 4-phosphate cytidylyltransferase | 2-C-methyl-D-erythritol 4-phosphate + CTP + H+ → 4-(cytidine 5-diphospho)-2-C-methyl-D-erythritol + Diphosphate | cytosol | 2.7.7.60 | 411468.9.peg.2292 or 411468.9.peg.583 or 411468.9.peg.647 | -
CDPMEK: 4-(cytidine 5-diphospho)-2-C-methyl-D-erythritol kinase | 4-(cytidine 5-diphospho)-2-C-methyl-D-erythritol + ATP → 2-phospho-4-(cytidine 5-diphospho)-2-C-methyl-D-erythritol + ADP + H+ | cytosol | 2.7.1.148 | 411468.9.peg.2900 | -
MECDPS: 2-C-methyl-D-erythritol 2,4-cyclodiphosphate synthase | 2-phospho-4-(cytidine 5-diphospho)-2-C-methyl-D-erythritol → 2-C-methyl-D-erythritol 2,4-cyclodiphosphate + CMP | cytosol | 4.6.1.12 | 411468.9.peg.383 | -
MECDPDH2: 2C-methyl-D-erythritol 2,4 cyclodiphosphate dehydratase | 2-C-methyl-D-erythritol 2,4-cyclodiphosphate + NADH → 1-hydroxy-2-methyl-2-(E)-butenyl 4-diphosphate + H2O + NAD+ | cytosol | - | 411468.9.peg.2065 | -
DMPPS: 1-hydroxy-2-methyl-2-(E)-butenyl 4-diphosphate reductase (dmpp) | 1-hydroxy-2-methyl-2-(E)-butenyl 4-diphosphate + H+ + NADH → Dimethylallyl diphosphate + H2O + NAD+ | cytosol | 1.17.1.2 | 411468.9.peg.1822 and 411468.9.peg.1823 | -
DMPPS2r: 4-hydroxy-3-methylbut-2-enyl diphosphate reductase (NADP), reversible | 1-hydroxy-2-methyl-2-(E)-butenyl 4-diphosphate + H+ + NADPH ⇌ Dimethylallyl diphosphate + H2O + NADP+ | cytosol | - | 411468.9.peg.1822 and 411468.9.peg.1823 | -
IPDPS: 1-hydroxy-2-methyl-2-(E)-butenyl 4-diphosphate reductase (ipdp) | 1-hydroxy-2-methyl-2-(E)-butenyl 4-diphosphate + H+ + NADH → H2O + Isopentenyl diphosphate + NAD+ | cytosol | 1.17.1.2 | 411468.9.peg.1822 and 411468.9.peg.1823 | -
GGTT: geranylgeranyltranstransferase | 2-trans,6-trans,10-trans-geranylgeranyl diphosphate(3-) + Isopentenyl diphosphate → all-trans-Pentaprenyl diphosphate + Diphosphate | cytosol | 2.5.1.81 | 411468.9.peg.1834 | -
PPTT: trans-pentaprenyltranstransferase | Isopentenyl diphosphate + all-trans-Pentaprenyl diphosphate → all-trans-Hexaprenyl diphosphate + Diphosphate | cytosol | 2.5.1.- | 411468.9.peg.1834 | -
HEXTT: trans-hexaprenyltranstransferase | all-trans-Hexaprenyl diphosphate + Isopentenyl diphosphate → all-trans-Heptaprenyl diphosphate + Diphosphate | cytosol | 2.5.1.- | 411468.9.peg.1834 | -
IPDPS2: isopentenyl-diphosphateNAD(P)+ oxidoreductase | 1-hydroxy-2-methyl-2-(E)-butenyl 4-diphosphate + H+ + NADPH → H2O + Isopentenyl diphosphate + NADP+ | cytosol | - | 411468.9.peg.1822 and 411468.9.peg.1823 | -

Genes: 411468.9.peg.2900, 411468.9.peg.1822, 411468.9.peg.1823, 411468.9.peg.2274, 411468.9.peg.1125, 411468.9.peg.1834, 411468.9.peg.2065, 411468.9.peg.383, 411468.9.peg.2292, 411468.9.peg.583, 411468.9.peg.647